De Novo Triacylglycerol Biosynthesis TG(22:0/16:1(9Z)/22:6(4Z,7Z,10Z,13Z,16Z,19Z)) (SMP0019675, PW020550)

Organism: Homo sapiens
Category: Metabolic

Reactions:
1. NADH + Dihydroxyacetone phosphate + Hydrogen Ion => NAD + Glycerol 3-phosphate; catalysed by Glycerol-3-phosphate dehydrogenase [NAD(+)], cytoplasmic (GPD1)
2. Docosanoyl-CoA + Glycerol 3-phosphate => Coenzyme A + LPA(22:0/0:0); catalysed by Glycerol-3-phosphate acyltransferase 1, mitochondrial (GPAM)
3. Palmitoleyl-CoA + LPA(22:0/0:0) => Coenzyme A + PA(22:0/16:1(9Z)); catalysed by 1-acyl-sn-glycerol-3-phosphate acyltransferase alpha (AGPAT1)
4. Water + PA(22:0/16:1(9Z)) => DG(22:0/16:1(9Z)/0:0) + Phosphate; catalysed by Phosphatidate phosphatase LPIN1 (LPIN1)
5. DG(22:0/16:1(9Z)/0:0) + Docosahexaenoyl-CoA => Coenzyme A + TG(22:0/16:1(9Z)/22:6(4Z,7Z,10Z,13Z,16Z,19Z)); catalysed by Diacylglycerol O-acyltransferase 1 (DGAT1)

Linked pathways:
Glycolysis via Dihydroxyacetone phosphate

Proteins:
Glycerol-3-phosphate acyltransferase 1, mitochondrial (GPAM, Q9HCL2); Glycerol-3-phosphate dehydrogenase [NAD(+)], cytoplasmic (GPD1, P21695); 1-acyl-sn-glycerol-3-phosphate acyltransferase alpha (AGPAT1, Q99943); Diacylglycerol O-acyltransferase 1 (DGAT1, O75907); Phosphatidate phosphatase LPIN1 (LPIN1, Q14693)

Metabolites:
Coenzyme A; DG(22:0/16:1(9Z)/0:0); Dihydroxyacetone phosphate; Docosahexaenoyl-CoA; Docosanoyl-CoA; Glycerol 3-phosphate; Hydrogen Ion; LPA(22:0/0:0); NAD; NADH; PA(22:0/16:1(9Z)); Palmitoleyl-CoA; Phosphate; TG(22:0/16:1(9Z)/22:6(4Z,7Z,10Z,13Z,16Z,19Z)); Water

Summary:
A triglyceride (TG, triacylglycerol, TAG, or triacylglyceride) is an ester derived from glycerol and three fatty acids. Triglycerides are the main constituents of body fat in humans and other animals, as well as vegetable fat. They are also present in the blood to enable the bidirectional transference of adipose fat and blood glucose from the liver, and are a major component of human skin oils. (Wikipedia) De novo biosynthesis of triglycerides is also known as the phosphatidic acid pathway, and it is mainly associated with the liver and adipose tissue. All membrane-localized enzymes are coloured dark green in the image. First, dihydroxyacetone phosphate (or glycerone phosphate) from glycolysis is used by the cytosolic enzyme glycerol-3-phosphate dehydrogenase [NAD(+)] to synthesize sn-glycerol 3-phosphate. Second, the mitochondrial outer membrane enzyme glycerol-3-phosphate acyltransferase esterifies an acyl-group to the sn-1 position of sn-glycerol 3-phosphate to form 1-acyl-sn-glycerol 3-phosphate (lysophosphatidic acid or LPA). The next three steps are localized to the endoplasmic reticulum membrane. The enzyme 1-acyl-sn-glycerol-3-phosphate acyltransferase converts LPA into phosphatidic acid (1,2-diacyl-sn-glycerol 3-phosphate) by esterifying an acyl-group to the sn-2 position of the glycerol backbone. Next, magnesium-dependent phosphatidate phosphatase catalyzes the conversion of phosphatidic acid into diacylglycerol. Last, the enzyme diacylglycerol O-acyltransferase synthesizes triacylglycerol from diacylglycerol and a fatty acyl-CoA.

References:
PMID 18238778, PMID 21873652, PMID 16214399, PMID 8944226, PMID 24549054, PMID 7772607, PMID 14702039, PMID 17974005